One subsystem of S1SBMLmodel (Benjamin-Reyes-S/MitoCore-curation-workflow), a genome-scale metabolic model of Homo sapiens: 5 reactions.

1. ETOHt ethanol reversible transport
   Ethanol [external] -> Ethanol [cytosol] Closed in the default model.

2. BUTt2r Butyrate transport via proton symport, reversible
   H [external] + Butanoic acid [external] -> H [cytosol] + Butanoic acid [cytosol] Closed in the default model.

3. GLYCt glycerol transport via channel
   Glycerol [external] -> Glycerol [cytosol]

4. r0942 Creatine storage
   Creatine [cytosol] -> Creatine [external] Closed in the default model.

5. r0942b MitoCore Phosphocreatine storage
   Phosphocreatine [cytosol] <-> Phosphocreatine [external]

Subsystem: Boundary conditions - alternative fuels